modelPP_COL (edkerk/pcSecYeastSpecies): Reactions with no subsystem (part 34 of 117)
Organism: Komagataella phaffii GS115
18080 reactions and 849 genes.

reaction | equation | compartment | EC | gene rule | PMID
PAS chr3 0821 ERAD sec Dsk2p Rad23p Uba1p complex | PAS_chr3_0821_misf_G6 -> PAS_chr3_0821_misfolding | cytoplasm | - | - | -
PAS_chr3_0821_degradation_misfolding_c | PAS_chr3_0821_misfolding -> PAS_chr3_0821_subunit | cytoplasm | - | - | -
r_PAS_chr3_0821_subunit_degradation | 310 H2O + 310 ATP + PAS_chr3_0821_subunit -> 310 H+ + 310 Phosphate + 6 L-Glutamine + 2 L-Glutamate + 310 ADP + 8 L-Methionine + 21 L-Serine + 9 L-Alanine + 9 L-Aspartate + 7 Glycine + 10 L-Asparagine + 8 L-Arginine + 5 L-Tryptophan + 25 L-Phenylalanine + 13 L-Lysine + 21 L-Tyrosine + 11 L-Threonine + 2 L-Cysteine + 38 L-Leucine + 4 L-Histidine + 18 L-Valine + 6 L-Proline + 17 L-Isoleucine | cytoplasm | - | - | -
PAS_chr3_0821_COPII_TransM_ERGL1B_sec_Sec12p_Sar1p_Sec23p_Sec24p_Bet1p_Bos1p_complex Pre budding complex forming for soluble proteins | H2O + GTP + PAS_chr3_0821 -> Phosphate + H+ + GDP + PAS_chr3_0821_COP_coated | endoplasmic reticulum | - | - | -
PAS_chr3_0821_COPII_TransM_ERGL1B_sec_Sec12p_Sar1p_Shl23p_Lst1p_Bet1p_Bos1p_complex Pre budding complex forming for soluble proteins | H2O + GTP + PAS_chr3_0821 -> Phosphate + H+ + GDP + PAS_chr3_0821_COP_coated | endoplasmic reticulum | - | - | -
PAS_chr3_0821 Mature | PAS_chr3_0821 -> PAS_chr3_0821_mature | Golgi | - | - | -
PAS_chr3_0822_degradation_misfolding_c | PAS_chr3_0822_misfolding -> PAS_chr3_0822_subunit | cytoplasm | - | - | -
r_PAS_chr3_0822_subunit_degradation | 1110 H2O + 1110 ATP + PAS_chr3_0822_subunit -> 1110 H+ + 1110 Phosphate + 22 L-Glutamine + 41 L-Glutamate + 1110 ADP + 18 L-Methionine + 75 L-Serine + 29 L-Alanine + 49 L-Aspartate + 40 Glycine + 61 L-Asparagine + 42 L-Arginine + 11 L-Tryptophan + 40 L-Phenylalanine + 73 L-Lysine + 45 L-Tyrosine + 42 L-Threonine + 6 L-Cysteine + 120 L-Leucine + 11 L-Histidine + 31 L-Valine + 27 L-Proline + 72 L-Isoleucine | cytoplasm | - | - | -
PAS chr3 0822 M8 GLNG Golgi N linked glycosylation I sec Och1p complex | 3 GDP-D-mannose + PAS_chr3_0822_M8 -> 3 GDP + PAS_chr3_0822_M8_GNG_G1 | Golgi | - | - | -
PAS chr3 0822 M8 GLNG Golgi N linked glycosylation II sec MPOLI complex | 5.4 GDP-D-mannose + PAS_chr3_0822_M8_GNG_G1 -> 5.4 GDP + PAS_chr3_0822_M8_GNG_G2 | Golgi | - | - | -
PAS chr3 0822 M8 GLNG Golgi N linked glycosylation III sec MPoLII complex | 18 GDP-D-mannose + PAS_chr3_0822_M8_GNG_G2 -> 18 GDP + PAS_chr3_0822_M8_GNG_G3 | Golgi | - | - | -
PAS chr3 0822 M8 GLNG Golgi N linked glycosylation II sec Mnn2pA complex | 0.6 GDP-D-mannose + PAS_chr3_0822_M8_GNG_G3 -> 0.6 GDP + PAS_chr3_0822_M8_GNG_G4 | Golgi | - | - | -
PAS_chr3_0822_M8_GNG_G4 Mature | PAS_chr3_0822_M8_GNG_G4 -> PAS_chr3_0822_M8_GNG_G4_mature | Golgi | - | - | -
PAS chr3 0822 M8 GLNG Golgi N linked glycosylation II sec Mnn2pB complex | 0.6 GDP-D-mannose + PAS_chr3_0822_M8_GNG_G3 -> 0.6 GDP + PAS_chr3_0822_M8_GNG_G4 | Golgi | - | - | -
PAS chr3 0822 M8 GLNG Golgi N linked glycosylation II sec Mnn2pC complex | 0.6 GDP-D-mannose + PAS_chr3_0822_M8_GNG_G3 -> 0.6 GDP + PAS_chr3_0822_M8_GNG_G4 | Golgi | - | - | -
PAS_chr3_0824 folding into m | PAS_chr3_0824_peptide -> PAS_chr3_0824_folding | mitochondrion | - | - | -
PAS_chr3_0824 Misfolding | PAS_chr3_0824_folding -> PAS_chr3_0824_misfolding | mitochondrion | - | - | -
PAS_chr3_0824 Misfolding | PAS_chr3_0824_misfolding -> PAS_chr3_0824_subunit | mitochondrion | - | - | -
PAS_chr3_0831 folding into m | PAS_chr3_0831_peptide -> PAS_chr3_0831_folding | mitochondrion | - | - | -
PAS_chr3_0831 Misfolding | PAS_chr3_0831_folding -> PAS_chr3_0831_misfolding | mitochondrion | - | - | -
PAS_chr3_0831 Misfolding | PAS_chr3_0831_misfolding -> PAS_chr3_0831_subunit | mitochondrion | - | - | -
PAS_chr3_0845 folding into m | PAS_chr3_0845_peptide -> PAS_chr3_0845_folding | mitochondrion | - | - | -
PAS_chr3_0845 Misfolding | PAS_chr3_0845_folding -> PAS_chr3_0845_misfolding | mitochondrion | - | - | -
PAS_chr3_0845 Misfolding | PAS_chr3_0845_misfolding -> PAS_chr3_0845_subunit | mitochondrion | - | - | -
PAS chr3 0859 ERAD misfold sec Kar2p complex | 5 ATP + 5 H2O + PAS_chr3_0859 -> 5 ADP + 5 Phosphate + 5 H+ + PAS_chr3_0859_misf | endoplasmic reticulum | - | - | -
PAS_chr3_0859_ERAD2B | PAS_chr3_0859_misf -> PAS_chr3_0859_misf_G1 | endoplasmic reticulum | - | - | -
PAS_chr3_0859_ER no real function3 | PAS_chr3_0859_misf_G1 -> PAS_chr3_0859_misf_G2 | endoplasmic reticulum | - | - | -
PAS_chr3_0859_ER no real function4 | PAS_chr3_0859_misf_G2 -> PAS_chr3_0859_misf_G3 | endoplasmic reticulum | - | - | -
PAS chr3 0859 GPImisfoldII | PAS_chr3_0859_misf_G3 -> PAS_chr3_0859_misf_G4 | endoplasmic reticulum | - | - | -
PAS chr3 0859 sec Ubc6p Ubc7p Hrd1p Hrd3p Der1p complex | PAS_chr3_0859_misf_G4 -> PAS_chr3_0859_misf_G5 | endoplasmic reticulum | - | - | -
PAS_chr3_0859_ERADM2_sec_Ubc6p_Ubc7p_Doa10p_complex | PAS_chr3_0859_misf_G4 -> PAS_chr3_0859_misf_G5 | endoplasmic reticulum | - | - | -
PAS_chr3_0859_cycle_accumulation | PAS_chr3_0859_misf -> PAS_chr3_0859_misf2 | endoplasmic reticulum | - | - | -
PAS chr3 0859 cycle accumulation sec acc kar2p complex | 50 ATP + 50 H2O + PAS_chr3_0859_misf2 -> 50 ADP + 50 Phosphate + 50 H+ + PAS_chr3_0859_misfolding_acc | endoplasmic reticulum | - | - | -
PAS chr3 0859 ERAD sec Dsk2p Rad23p Uba1p complex | PAS_chr3_0859_misf_G6 -> PAS_chr3_0859_misfolding | cytoplasm | - | - | -
PAS_chr3_0859_degradation_misfolding_c | PAS_chr3_0859_misfolding -> PAS_chr3_0859_subunit | cytoplasm | - | - | -
r_PAS_chr3_0859_subunit_degradation | 248 H2O + 248 ATP + PAS_chr3_0859_subunit -> 248 H+ + 248 Phosphate + 4 L-Glutamine + 8 L-Glutamate + 248 ADP + 5 L-Methionine + 11 L-Serine + 16 L-Alanine + 7 L-Aspartate + 13 Glycine + 8 L-Asparagine + 6 L-Arginine + 2 L-Tryptophan + 17 L-Phenylalanine + 15 L-Lysine + 13 L-Tyrosine + 11 L-Threonine + 2 L-Cysteine + 27 L-Leucine + L-Histidine + 8 L-Valine + 7 L-Proline + 11 L-Isoleucine | cytoplasm | - | - | -
PAS_chr3_0859_COPII_TransM_ERGL1B_sec_Sec12p_Sar1p_Sec23p_Sec24p_Bet1p_Bos1p_complex Pre budding complex forming for soluble proteins | H2O + GTP + PAS_chr3_0859 -> Phosphate + H+ + GDP + PAS_chr3_0859_COP_coated | endoplasmic reticulum | - | - | -
PAS_chr3_0859_COPII_TransM_ERGL1B_sec_Sec12p_Sar1p_Shl23p_Lst1p_Bet1p_Bos1p_complex Pre budding complex forming for soluble proteins | H2O + GTP + PAS_chr3_0859 -> Phosphate + H+ + GDP + PAS_chr3_0859_COP_coated | endoplasmic reticulum | - | - | -
PAS_chr3_0859 Mature | PAS_chr3_0859 -> PAS_chr3_0859_mature | Golgi | - | - | -
PAS_chr3_0868 folding into p | PAS_chr3_0868_peptide -> PAS_chr3_0868_folding | peroxisome | - | - | -
PAS_chr3_0868 Misfolding | PAS_chr3_0868_folding -> PAS_chr3_0868_misfolding | peroxisome | - | - | -
PAS_chr3_0868 Misfolding | PAS_chr3_0868_misfolding -> PAS_chr3_0868_subunit | peroxisome | - | - | -
PAS_chr3_0882_degradation_misfolding_c | PAS_chr3_0882_misfolding -> PAS_chr3_0882_subunit | cytoplasm | - | - | -
r_PAS_chr3_0882_subunit_degradation | 582 H2O + 582 ATP + PAS_chr3_0882_subunit -> 582 H+ + 582 Phosphate + 10 L-Glutamine + 17 L-Glutamate + 582 ADP + 10 L-Methionine + 36 L-Serine + 15 L-Alanine + 15 L-Aspartate + 21 Glycine + 22 L-Asparagine + 10 L-Arginine + 9 L-Tryptophan + 33 L-Phenylalanine + 18 L-Lysine + 21 L-Tyrosine + 25 L-Threonine + 9 L-Cysteine + 79 L-Leucine + 15 L-Histidine + 26 L-Valine + 26 L-Proline + 32 L-Isoleucine | cytoplasm | - | - | -
PAS chr3 0882 M8 GLNG Golgi N linked glycosylation I sec Och1p complex | 2 GDP-D-mannose + PAS_chr3_0882_M8 -> 2 GDP + PAS_chr3_0882_M8_GNG_G1 | Golgi | - | - | -
PAS chr3 0882 M8 GLNG Golgi N linked glycosylation II sec MPOLI complex | 3.6 GDP-D-mannose + PAS_chr3_0882_M8_GNG_G1 -> 3.6 GDP + PAS_chr3_0882_M8_GNG_G2 | Golgi | - | - | -
PAS chr3 0882 M8 GLNG Golgi N linked glycosylation III sec MPoLII complex | 12 GDP-D-mannose + PAS_chr3_0882_M8_GNG_G2 -> 12 GDP + PAS_chr3_0882_M8_GNG_G3 | Golgi | - | - | -
PAS chr3 0882 M8 GLNG Golgi N linked glycosylation II sec Mnn2pA complex | 0.4 GDP-D-mannose + PAS_chr3_0882_M8_GNG_G3 -> 0.4 GDP + PAS_chr3_0882_M8_GNG_G4 | Golgi | - | - | -
PAS_chr3_0882_M8_GNG_G4 Mature | PAS_chr3_0882_M8_GNG_G4 -> PAS_chr3_0882_M8_GNG_G4_mature | Golgi | - | - | -
PAS chr3 0882 M8 GLNG Golgi N linked glycosylation II sec Mnn2pB complex | 0.4 GDP-D-mannose + PAS_chr3_0882_M8_GNG_G3 -> 0.4 GDP + PAS_chr3_0882_M8_GNG_G4 | Golgi | - | - | -
PAS chr3 0882 M8 GLNG Golgi N linked glycosylation II sec Mnn2pC complex | 0.4 GDP-D-mannose + PAS_chr3_0882_M8_GNG_G3 -> 0.4 GDP + PAS_chr3_0882_M8_GNG_G4 | Golgi | - | - | -
PAS chr3 0891 ERAD misfold sec Kar2p complex | 18 ATP + 18 H2O + PAS_chr3_0891 -> 18 ADP + 18 Phosphate + 18 H+ + PAS_chr3_0891_misf | endoplasmic reticulum | - | - | -
PAS_chr3_0891_ERAD2B | PAS_chr3_0891_misf -> PAS_chr3_0891_misf_G1 | endoplasmic reticulum | - | - | -
PAS_chr3_0891_ER no real function3 | PAS_chr3_0891_misf_G1 -> PAS_chr3_0891_misf_G2 | endoplasmic reticulum | - | - | -
PAS_chr3_0891_ER no real function4 | PAS_chr3_0891_misf_G2 -> PAS_chr3_0891_misf_G3 | endoplasmic reticulum | - | - | -
PAS chr3 0891 GPImisfoldII | PAS_chr3_0891_misf_G3 -> PAS_chr3_0891_misf_G4 | endoplasmic reticulum | - | - | -
PAS_chr3_0891_Survaliancecplx formation of misfoled protein_Yos9p_Hrd3p_Hrd1p_Usa1p_Der1p | PAS_chr3_0891_misf_G4 -> PAS_chr3_0891_misf_G5 | endoplasmic reticulum | - | - | -
PAS_chr3_0891_cycle_accumulation | PAS_chr3_0891_misf -> PAS_chr3_0891_misf2 | endoplasmic reticulum | - | - | -
PAS chr3 0891 cycle accumulation sec acc kar2p complex | 180 ATP + 180 H2O + PAS_chr3_0891_misf2 -> 180 ADP + 180 Phosphate + 180 H+ + PAS_chr3_0891_misfolding_acc | endoplasmic reticulum | - | - | -
PAS chr3 0891 ERAD sec Dsk2p Rad23p Uba1p complex | PAS_chr3_0891_misf_G6 -> PAS_chr3_0891_misfolding | cytoplasm | - | - | -
PAS_chr3_0891_degradation_misfolding_c | PAS_chr3_0891_misfolding -> PAS_chr3_0891_subunit | cytoplasm | - | - | -
r_PAS_chr3_0891_subunit_degradation | 894 H2O + 894 ATP + PAS_chr3_0891_subunit -> 894 H+ + 894 Phosphate + 17 L-Glutamine + 32 L-Glutamate + 894 ADP + 11 L-Methionine + 57 L-Serine + 22 L-Alanine + 55 L-Aspartate + 32 Glycine + 46 L-Asparagine + 28 L-Arginine + 11 L-Tryptophan + 42 L-Phenylalanine + 28 L-Lysine + 29 L-Tyrosine + 45 L-Threonine + 8 L-Cysteine + 92 L-Leucine + 17 L-Histidine + 37 L-Valine + 38 L-Proline + 42 L-Isoleucine | cytoplasm | - | - | -
PAS_chr3_0891_s_COPII_normal_ERGL1A_sec_Sec12p_Sar1p_Sec23p_Sec24p_Erv29p_Bet1p_Bos1p_complex Pre budding complex forming for soluble proteins | H2O + GTP + PAS_chr3_0891 -> Phosphate + H+ + GDP + PAS_chr3_0891_COP_coated | endoplasmic reticulum | - | - | -
PAS_chr3_0891_s_COPII_normal_ERGL1A_sec_Sec12p_Sar1p_Shl23p_Lst1p_Erv29p_Bet1p_Bos1p_complex Pre budding complex forming for soluble proteins | H2O + GTP + PAS_chr3_0891 -> Phosphate + H+ + GDP + PAS_chr3_0891_COP_coated | endoplasmic reticulum | - | - | -
PAS_chr3_0891 Mature | PAS_chr3_0891 -> PAS_chr3_0891_mature | Golgi | - | - | -
PAS_chr3_0891_mature_GLER3_final demand | PAS_chr3_0891_mature -> PAS_chr3_0891_folding | endoplasmic reticulum | - | - | -
sec_Mnl1p_Pdi1p_complex_formation | PAS_chr3_0891_folding + PAS_chr4_0844_folding -> sec_Mnl1p_Pdi1p_complex | endoplasmic reticulum | - | - | -
PAS_chr3_0906 folding into m | PAS_chr3_0906_peptide -> PAS_chr3_0906_folding | mitochondrion | - | - | -
PAS_chr3_0906 Misfolding | PAS_chr3_0906_folding -> PAS_chr3_0906_misfolding | mitochondrion | - | - | -
PAS_chr3_0906 Misfolding | PAS_chr3_0906_misfolding -> PAS_chr3_0906_subunit | mitochondrion | - | - | -
PAS_chr3_0907_degradation_misfolding_c | PAS_chr3_0907_misfolding -> PAS_chr3_0907_subunit | cytoplasm | - | - | -
r_PAS_chr3_0907_subunit_degradation | 84 H2O + 84 ATP + PAS_chr3_0907_subunit -> 84 H+ + 84 Phosphate + 6 L-Glutamine + 3 L-Glutamate + 84 ADP + L-Methionine + 3 L-Serine + 6 L-Alanine + 3 L-Aspartate + 7 Glycine + 3 L-Asparagine + 3 L-Arginine + 2 L-Tryptophan + 7 L-Phenylalanine + 4 L-Lysine + 3 L-Threonine + 5 L-Leucine + 3 L-Histidine + 2 L-Valine + 2 L-Proline + 3 L-Isoleucine | cytoplasm | - | - | -
PAS chr3 0907 OG M1 GLOG Golgi O linked manosylation I sec KTR complex | 2 GDP-D-mannose + PAS_chr3_0907_OG_M1 -> 2 GDP + PAS_chr3_0907_OG_M1_GOG_G1 | Golgi | - | - | -
PAS_chr3_0907_OG_M1_GOG_G1 Mature | PAS_chr3_0907_OG_M1_GOG_G1 -> PAS_chr3_0907_OG_M1_GOG_G1_mature | Golgi | - | - | -
PAS_chr3_0911_degradation_misfolding_c | PAS_chr3_0911_misfolding -> PAS_chr3_0911_subunit | cytoplasm | - | - | -
r_PAS_chr3_0911_subunit_degradation | 68 H2O + 68 ATP + PAS_chr3_0911_subunit -> 68 H+ + 68 Phosphate + 2 L-Glutamine + 4 L-Glutamate + 68 ADP + L-Methionine + 3 L-Serine + 4 L-Alanine + 4 Glycine + 5 L-Asparagine + L-Arginine + 2 L-Tryptophan + L-Phenylalanine + 7 L-Lysine + 3 L-Tyrosine + 3 L-Threonine + 2 L-Cysteine + 6 L-Leucine + 4 L-Valine + 2 L-Proline | cytoplasm | - | - | -
PAS chr3 0911 OG M1 GLOG Golgi O linked manosylation I sec KTR complex | 2 GDP-D-mannose + PAS_chr3_0911_OG_M1 -> 2 GDP + PAS_chr3_0911_OG_M1_GOG_G1 | Golgi | - | - | -
PAS_chr3_0911_OG_M1_GOG_G1 Mature | PAS_chr3_0911_OG_M1_GOG_G1 -> PAS_chr3_0911_OG_M1_GOG_G1_mature | Golgi | - | - | -
PAS_chr3_0916_degradation_misfolding_c | PAS_chr3_0916_misfolding -> PAS_chr3_0916_subunit | cytoplasm | - | - | -
r_PAS_chr3_0916_subunit_degradation | 400 H2O + 400 ATP + PAS_chr3_0916_subunit -> 400 H+ + 400 Phosphate + 7 L-Glutamine + 7 L-Glutamate + 400 ADP + 10 L-Methionine + 31 L-Serine + 27 L-Alanine + 9 L-Aspartate + 15 Glycine + 18 L-Asparagine + 5 L-Arginine + 5 L-Tryptophan + 25 L-Phenylalanine + 20 L-Lysine + 15 L-Tyrosine + 20 L-Threonine + 4 L-Cysteine + 32 L-Leucine + 23 L-Valine + 7 L-Proline + 29 L-Isoleucine | cytoplasm | - | - | -
PAS chr3 0916 M8 GLNG Golgi N linked glycosylation I sec Och1p complex | GDP-D-mannose + PAS_chr3_0916_M8 -> GDP + PAS_chr3_0916_M8_GNG_G1 | Golgi | - | - | -
PAS chr3 0916 M8 GLNG Golgi N linked glycosylation II sec MPOLI complex | 1.8 GDP-D-mannose + PAS_chr3_0916_M8_GNG_G1 -> 1.8 GDP + PAS_chr3_0916_M8_GNG_G2 | Golgi | - | - | -
PAS chr3 0916 M8 GLNG Golgi N linked glycosylation III sec MPoLII complex | 6 GDP-D-mannose + PAS_chr3_0916_M8_GNG_G2 -> 6 GDP + PAS_chr3_0916_M8_GNG_G3 | Golgi | - | - | -
PAS chr3 0916 M8 GLNG Golgi N linked glycosylation II sec Mnn2pA complex | 0.2 GDP-D-mannose + PAS_chr3_0916_M8_GNG_G3 -> 0.2 GDP + PAS_chr3_0916_M8_GNG_G4 | Golgi | - | - | -
PAS_chr3_0916_M8_GNG_G4 Mature | PAS_chr3_0916_M8_GNG_G4 -> PAS_chr3_0916_M8_GNG_G4_mature | Golgi | - | - | -
PAS chr3 0916 M8 GLNG Golgi N linked glycosylation II sec Mnn2pB complex | 0.2 GDP-D-mannose + PAS_chr3_0916_M8_GNG_G3 -> 0.2 GDP + PAS_chr3_0916_M8_GNG_G4 | Golgi | - | - | -
PAS chr3 0916 M8 GLNG Golgi N linked glycosylation II sec Mnn2pC complex | 0.2 GDP-D-mannose + PAS_chr3_0916_M8_GNG_G3 -> 0.2 GDP + PAS_chr3_0916_M8_GNG_G4 | Golgi | - | - | -
PAS_chr3_0922_degradation_misfolding_c | PAS_chr3_0922_misfolding -> PAS_chr3_0922_subunit | cytoplasm | - | - | -
r_PAS_chr3_0922_subunit_degradation | 770 H2O + 770 ATP + PAS_chr3_0922_subunit -> 770 H+ + 770 Phosphate + 22 L-Glutamine + 43 L-Glutamate + 770 ADP + 9 L-Methionine + 45 L-Serine + 26 L-Alanine + 44 L-Aspartate + 33 Glycine + 30 L-Asparagine + 25 L-Arginine + 12 L-Tryptophan + 36 L-Phenylalanine + 36 L-Lysine + 30 L-Tyrosine + 23 L-Threonine + 8 L-Cysteine + 61 L-Leucine + 13 L-Histidine + 41 L-Valine + 27 L-Proline + 30 L-Isoleucine | cytoplasm | - | - | -
PAS chr3 0922 M8 GLNG Golgi N linked glycosylation I sec Och1p complex | GDP-D-mannose + PAS_chr3_0922_M8 -> GDP + PAS_chr3_0922_M8_GNG_G1 | Golgi | - | - | -
PAS chr3 0922 M8 GLNG Golgi N linked glycosylation II sec MPOLI complex | 1.8 GDP-D-mannose + PAS_chr3_0922_M8_GNG_G1 -> 1.8 GDP + PAS_chr3_0922_M8_GNG_G2 | Golgi | - | - | -
PAS chr3 0922 M8 GLNG Golgi N linked glycosylation III sec MPoLII complex | 6 GDP-D-mannose + PAS_chr3_0922_M8_GNG_G2 -> 6 GDP + PAS_chr3_0922_M8_GNG_G3 | Golgi | - | - | -
PAS chr3 0922 M8 GLNG Golgi N linked glycosylation II sec Mnn2pA complex | 0.2 GDP-D-mannose + PAS_chr3_0922_M8_GNG_G3 -> 0.2 GDP + PAS_chr3_0922_M8_GNG_G4 | Golgi | - | - | -
PAS_chr3_0922_M8_GNG_G4 Mature | PAS_chr3_0922_M8_GNG_G4 -> PAS_chr3_0922_M8_GNG_G4_mature | Golgi | - | - | -
PAS chr3 0922 M8 GLNG Golgi N linked glycosylation II sec Mnn2pB complex | 0.2 GDP-D-mannose + PAS_chr3_0922_M8_GNG_G3 -> 0.2 GDP + PAS_chr3_0922_M8_GNG_G4 | Golgi | - | - | -
PAS chr3 0922 M8 GLNG Golgi N linked glycosylation II sec Mnn2pC complex | 0.2 GDP-D-mannose + PAS_chr3_0922_M8_GNG_G3 -> 0.2 GDP + PAS_chr3_0922_M8_GNG_G4 | Golgi | - | - | -
PAS_chr3_0929_degradation_misfolding_c | PAS_chr3_0929_misfolding -> PAS_chr3_0929_subunit | cytoplasm | - | - | -
r_PAS_chr3_0929_subunit_degradation | 1861 H2O + 1861 ATP + PAS_chr3_0929_subunit -> 1861 H+ + 1861 Phosphate + 58 L-Glutamine + 98 L-Glutamate + 1861 ADP + 18 L-Methionine + 115 L-Serine + 69 L-Alanine + 109 L-Aspartate + 61 Glycine + 79 L-Asparagine + 57 L-Arginine + 20 L-Tryptophan + 74 L-Phenylalanine + 91 L-Lysine + 59 L-Tyrosine + 72 L-Threonine + 9 L-Cysteine + 152 L-Leucine + 26 L-Histidine + 89 L-Valine + 59 L-Proline + 118 L-Isoleucine | cytoplasm | - | - | -
PAS chr3 0929 M8 GLNG Golgi N linked glycosylation I sec Och1p complex | 2 GDP-D-mannose + PAS_chr3_0929_M8 -> 2 GDP + PAS_chr3_0929_M8_GNG_G1 | Golgi | - | - | -
PAS chr3 0929 M8 GLNG Golgi N linked glycosylation II sec MPOLI complex | 3.6 GDP-D-mannose + PAS_chr3_0929_M8_GNG_G1 -> 3.6 GDP + PAS_chr3_0929_M8_GNG_G2 | Golgi | - | - | -
PAS chr3 0929 M8 GLNG Golgi N linked glycosylation III sec MPoLII complex | 12 GDP-D-mannose + PAS_chr3_0929_M8_GNG_G2 -> 12 GDP + PAS_chr3_0929_M8_GNG_G3 | Golgi | - | - | -
PAS chr3 0929 M8 GLNG Golgi N linked glycosylation II sec Mnn2pA complex | 0.4 GDP-D-mannose + PAS_chr3_0929_M8_GNG_G3 -> 0.4 GDP + PAS_chr3_0929_M8_GNG_G4 | Golgi | - | - | -
PAS_chr3_0929_M8_GNG_G4 Mature | PAS_chr3_0929_M8_GNG_G4 -> PAS_chr3_0929_M8_GNG_G4_mature | Golgi | - | - | -
PAS chr3 0929 M8 GLNG Golgi N linked glycosylation II sec Mnn2pB complex | 0.4 GDP-D-mannose + PAS_chr3_0929_M8_GNG_G3 -> 0.4 GDP + PAS_chr3_0929_M8_GNG_G4 | Golgi | - | - | -
PAS chr3 0929 M8 GLNG Golgi N linked glycosylation II sec Mnn2pC complex | 0.4 GDP-D-mannose + PAS_chr3_0929_M8_GNG_G3 -> 0.4 GDP + PAS_chr3_0929_M8_GNG_G4 | Golgi | - | - | -
PAS_chr3_0929_M8_GNG_G4_mature_GLER3_final demand | PAS_chr3_0929_mature -> PAS_chr3_0929_folding | endoplasmic reticulum | - | - | -
PAS_chr3_0937 folding into m | PAS_chr3_0937_peptide -> PAS_chr3_0937_folding | mitochondrion | - | - | -
PAS_chr3_0937 Misfolding | PAS_chr3_0937_folding -> PAS_chr3_0937_misfolding | mitochondrion | - | - | -
PAS_chr3_0937 Misfolding | PAS_chr3_0937_misfolding -> PAS_chr3_0937_subunit | mitochondrion | - | - | -
PAS chr3 0939 ERAD misfold sec Kar2p complex | 9 ATP + 9 H2O + PAS_chr3_0939 -> 9 ADP + 9 Phosphate + 9 H+ + PAS_chr3_0939_misf | endoplasmic reticulum | - | - | -
PAS_chr3_0939_ERAD2B | PAS_chr3_0939_misf -> PAS_chr3_0939_misf_G1 | endoplasmic reticulum | - | - | -
PAS_chr3_0939_ER no real function3 | PAS_chr3_0939_misf_G1 -> PAS_chr3_0939_misf_G2 | endoplasmic reticulum | - | - | -
PAS_chr3_0939_ER no real function4 | PAS_chr3_0939_misf_G2 -> PAS_chr3_0939_misf_G3 | endoplasmic reticulum | - | - | -
PAS chr3 0939 GPImisfoldII | PAS_chr3_0939_misf_G3 -> PAS_chr3_0939_misf_G4 | endoplasmic reticulum | - | - | -
PAS chr3 0939 sec Ubc6p Ubc7p Hrd1p Hrd3p Der1p complex | PAS_chr3_0939_misf_G4 -> PAS_chr3_0939_misf_G5 | endoplasmic reticulum | - | - | -
PAS_chr3_0939_ERADM2_sec_Ubc6p_Ubc7p_Doa10p_complex | PAS_chr3_0939_misf_G4 -> PAS_chr3_0939_misf_G5 | endoplasmic reticulum | - | - | -
PAS_chr3_0939_cycle_accumulation | PAS_chr3_0939_misf -> PAS_chr3_0939_misf2 | endoplasmic reticulum | - | - | -
PAS chr3 0939 cycle accumulation sec acc kar2p complex | 90 ATP + 90 H2O + PAS_chr3_0939_misf2 -> 90 ADP + 90 Phosphate + 90 H+ + PAS_chr3_0939_misfolding_acc | endoplasmic reticulum | - | - | -
PAS chr3 0939 ERAD sec Dsk2p Rad23p Uba1p complex | PAS_chr3_0939_misf_G6 -> PAS_chr3_0939_misfolding | cytoplasm | - | - | -
PAS_chr3_0939_degradation_misfolding_c | PAS_chr3_0939_misfolding -> PAS_chr3_0939_subunit | cytoplasm | - | - | -
r_PAS_chr3_0939_subunit_degradation | 468 H2O + 468 ATP + PAS_chr3_0939_subunit -> 468 H+ + 468 Phosphate + 12 L-Glutamine + 14 L-Glutamate + 468 ADP + 7 L-Methionine + 24 L-Serine + 24 L-Alanine + 15 L-Aspartate + 11 Glycine + 15 L-Asparagine + 11 L-Arginine + 7 L-Tryptophan + 27 L-Phenylalanine + 20 L-Lysine + 17 L-Tyrosine + 22 L-Threonine + 4 L-Cysteine + 45 L-Leucine + 19 L-Histidine + 25 L-Valine + 23 L-Proline + 19 L-Isoleucine | cytoplasm | - | - | -
PAS_chr3_0939_COPII_TransM_ERGL1B_sec_Sec12p_Sar1p_Sec23p_Sec24p_Bet1p_Bos1p_complex Pre budding complex forming for soluble proteins | H2O + GTP + PAS_chr3_0939 -> Phosphate + H+ + GDP + PAS_chr3_0939_COP_coated | endoplasmic reticulum | - | - | -
PAS_chr3_0939_COPII_TransM_ERGL1B_sec_Sec12p_Sar1p_Shl23p_Lst1p_Bet1p_Bos1p_complex Pre budding complex forming for soluble proteins | H2O + GTP + PAS_chr3_0939 -> Phosphate + H+ + GDP + PAS_chr3_0939_COP_coated | endoplasmic reticulum | - | - | -
PAS_chr3_0939 Mature | PAS_chr3_0939 -> PAS_chr3_0939_mature | Golgi | - | - | -
PAS_chr3_0942 folding into n | PAS_chr3_0942_peptide -> PAS_chr3_0942_folding | nucleus | - | - | -
PAS_chr3_0942 Misfolding | PAS_chr3_0942_folding -> PAS_chr3_0942_misfolding | nucleus | - | - | -
PAS_chr3_0942 Misfolding | PAS_chr3_0942_misfolding -> PAS_chr3_0942_subunit | nucleus | - | - | -
PAS_chr3_0944_degradation_misfolding_c | PAS_chr3_0944_misfolding -> PAS_chr3_0944_subunit | cytoplasm | - | - | -
r_PAS_chr3_0944_subunit_degradation | 252 H2O + 252 ATP + PAS_chr3_0944_subunit -> 252 H+ + 252 Phosphate + 7 L-Glutamine + 8 L-Glutamate + 252 ADP + 4 L-Methionine + 17 L-Serine + 6 L-Alanine + 7 L-Aspartate + 15 Glycine + 7 L-Asparagine + 10 L-Arginine + 3 L-Tryptophan + 6 L-Phenylalanine + 12 L-Lysine + 7 L-Tyrosine + 7 L-Threonine + 4 L-Cysteine + 30 L-Leucine + 3 L-Histidine + 23 L-Valine + 8 L-Proline + 11 L-Isoleucine | cytoplasm | - | - | -
PAS chr3 0944 OG M1 GLOG Golgi O linked manosylation I sec KTR complex | 2 GDP-D-mannose + PAS_chr3_0944_OG_M1 -> 2 GDP + PAS_chr3_0944_OG_M1_GOG_G1 | Golgi | - | - | -
PAS_chr3_0944_OG_M1_GOG_G1 Mature | PAS_chr3_0944_OG_M1_GOG_G1 -> PAS_chr3_0944_OG_M1_GOG_G1_mature | Golgi | - | - | -
PAS chr3 0957 ERAD misfold sec Kar2p complex | 13 ATP + 13 H2O + PAS_chr3_0957 -> 13 ADP + 13 Phosphate + 13 H+ + PAS_chr3_0957_misf | endoplasmic reticulum | - | - | -
PAS_chr3_0957_ERAD2B | PAS_chr3_0957_misf -> PAS_chr3_0957_misf_G1 | endoplasmic reticulum | - | - | -
PAS_chr3_0957_ER no real function3 | PAS_chr3_0957_misf_G1 -> PAS_chr3_0957_misf_G2 | endoplasmic reticulum | - | - | -
PAS_chr3_0957_ER no real function4 | PAS_chr3_0957_misf_G2 -> PAS_chr3_0957_misf_G3 | endoplasmic reticulum | - | - | -
PAS chr3 0957 GPImisfoldII | PAS_chr3_0957_misf_G3 -> PAS_chr3_0957_misf_G4 | endoplasmic reticulum | - | - | -
PAS_chr3_0957_Survaliancecplx formation of misfoled protein_Yos9p_Hrd3p_Hrd1p_Usa1p_Der1p | PAS_chr3_0957_misf_G4 -> PAS_chr3_0957_misf_G5 | endoplasmic reticulum | - | - | -
PAS_chr3_0957_cycle_accumulation | PAS_chr3_0957_misf -> PAS_chr3_0957_misf2 | endoplasmic reticulum | - | - | -
PAS chr3 0957 cycle accumulation sec acc kar2p complex | 130 ATP + 130 H2O + PAS_chr3_0957_misf2 -> 130 ADP + 130 Phosphate + 130 H+ + PAS_chr3_0957_misfolding_acc | endoplasmic reticulum | - | - | -
PAS chr3 0957 ERAD sec Dsk2p Rad23p Uba1p complex | PAS_chr3_0957_misf_G6 -> PAS_chr3_0957_misfolding | cytoplasm | - | - | -
PAS_chr3_0957_degradation_misfolding_c | PAS_chr3_0957_misfolding -> PAS_chr3_0957_subunit | cytoplasm | - | - | -
r_PAS_chr3_0957_subunit_degradation | 642 H2O + 642 ATP + PAS_chr3_0957_subunit -> 642 H+ + 642 Phosphate + 14 L-Glutamine + 25 L-Glutamate + 642 ADP + 14 L-Methionine + 35 L-Serine + 21 L-Alanine + 31 L-Aspartate + 31 Glycine + 20 L-Asparagine + 22 L-Arginine + 10 L-Tryptophan + 29 L-Phenylalanine + 36 L-Lysine + 20 L-Tyrosine + 32 L-Threonine + 5 L-Cysteine + 52 L-Leucine + 15 L-Histidine + 35 L-Valine + 29 L-Proline + 19 L-Isoleucine | cytoplasm | - | - | -
PAS_chr3_0957_s_COPII_normal_ERGL1A_sec_Sec12p_Sar1p_Sec23p_Sec24p_Erv29p_Bet1p_Bos1p_complex Pre budding complex forming for soluble proteins | H2O + GTP + PAS_chr3_0957 -> Phosphate + H+ + GDP + PAS_chr3_0957_COP_coated | endoplasmic reticulum | - | - | -
PAS_chr3_0957_s_COPII_normal_ERGL1A_sec_Sec12p_Sar1p_Shl23p_Lst1p_Erv29p_Bet1p_Bos1p_complex Pre budding complex forming for soluble proteins | H2O + GTP + PAS_chr3_0957 -> Phosphate + H+ + GDP + PAS_chr3_0957_COP_coated | endoplasmic reticulum | - | - | -
PAS_chr3_0957 Mature | PAS_chr3_0957 -> PAS_chr3_0957_mature | Golgi | - | - | -
PAS_chr3_0957_mature_GLER3_final demand | PAS_chr3_0957_mature -> PAS_chr3_0957_folding | endoplasmic reticulum | - | - | -
PAS_chr3_0975 folding into p | PAS_chr3_0975_peptide -> PAS_chr3_0975_folding | peroxisome | - | - | -
PAS_chr3_0975 Misfolding | PAS_chr3_0975_folding -> PAS_chr3_0975_misfolding | peroxisome | - | - | -
PAS_chr3_0975 Misfolding | PAS_chr3_0975_misfolding -> PAS_chr3_0975_subunit | peroxisome | - | - | -
PAS_chr3_0999_degradation_misfolding_c | PAS_chr3_0999_misfolding -> PAS_chr3_0999_subunit | cytoplasm | - | - | -
r_PAS_chr3_0999_subunit_degradation | 724 H2O + 724 ATP + PAS_chr3_0999_subunit -> 724 H+ + 724 Phosphate + 9 L-Glutamine + 15 L-Glutamate + 724 ADP + 9 L-Methionine + 51 L-Serine + 32 L-Alanine + 17 L-Aspartate + 25 Glycine + 18 L-Asparagine + 19 L-Arginine + 15 L-Tryptophan + 50 L-Phenylalanine + 26 L-Lysine + 28 L-Tyrosine + 26 L-Threonine + 7 L-Cysteine + 86 L-Leucine + 12 L-Histidine + 44 L-Valine + 26 L-Proline + 43 L-Isoleucine | cytoplasm | - | - | -
PAS chr3 0999 OG M1 M8 GLNG Golgi N linked glycosylation I sec Och1p complex | GDP-D-mannose + PAS_chr3_0999_OG_M1_M8 -> GDP + PAS_chr3_0999_OG_M1_M8_GNG_G1 | Golgi | - | - | -
PAS chr3 0999 OG M1 M8 GLNG Golgi N linked glycosylation II sec MPOLI complex | 1.8 GDP-D-mannose + PAS_chr3_0999_OG_M1_M8_GNG_G1 -> 1.8 GDP + PAS_chr3_0999_OG_M1_M8_GNG_G2 | Golgi | - | - | -
PAS chr3 0999 OG M1 M8 GLNG Golgi N linked glycosylation III sec MPoLII complex | 6 GDP-D-mannose + PAS_chr3_0999_OG_M1_M8_GNG_G2 -> 6 GDP + PAS_chr3_0999_OG_M1_M8_GNG_G3 | Golgi | - | - | -
PAS chr3 0999 OG M1 M8 GLNG Golgi N linked glycosylation II sec Mnn2pA complex | 0.2 GDP-D-mannose + PAS_chr3_0999_OG_M1_M8_GNG_G3 -> 0.2 GDP + PAS_chr3_0999_OG_M1_M8_GNG_G4 | Golgi | - | - | -
PAS chr3 0999 OG M1 M8 GNG G4 GLOG Golgi O linked manosylation I sec KTR complex | 2 GDP-D-mannose + PAS_chr3_0999_OG_M1_M8_GNG_G4 -> 2 GDP + PAS_chr3_0999_OG_M1_M8_GNG_G4_GOG_G1 | Golgi | - | - | -
PAS_chr3_0999_OG_M1_M8_GNG_G4_GOG_G1 Mature | PAS_chr3_0999_OG_M1_M8_GNG_G4_GOG_G1 -> PAS_chr3_0999_OG_M1_M8_GNG_G4_GOG_G1_mature | Golgi | - | - | -
PAS chr3 0999 OG M1 M8 GLNG Golgi N linked glycosylation II sec Mnn2pB complex | 0.2 GDP-D-mannose + PAS_chr3_0999_OG_M1_M8_GNG_G3 -> 0.2 GDP + PAS_chr3_0999_OG_M1_M8_GNG_G4 | Golgi | - | - | -
PAS chr3 0999 OG M1 M8 GLNG Golgi N linked glycosylation II sec Mnn2pC complex | 0.2 GDP-D-mannose + PAS_chr3_0999_OG_M1_M8_GNG_G3 -> 0.2 GDP + PAS_chr3_0999_OG_M1_M8_GNG_G4 | Golgi | - | - | -
PAS_chr3_1011_DSB_PDI_BIP_NEFS_complex Formation of folding complex with Kar2ATP and disulfide bond formation | 11.55 ATP + 11.55 H2O + PAS_chr3_1011 -> 11.55 ADP + 11.55 Phosphate + 11.55 H+ + PAS_chr3_1011_Kar2ATPcplx | endoplasmic reticulum | - | - | -
PAS chr3 1011 DSB ERAD sec Dsk2p Rad23p Uba1p complex | PAS_chr3_1011_DSB_misf_G6 -> PAS_chr3_1011_misfolding | cytoplasm | - | - | -
PAS_chr3_1011_degradation_misfolding_c | PAS_chr3_1011_misfolding -> PAS_chr3_1011_subunit | cytoplasm | - | - | -
r_PAS_chr3_1011_subunit_degradation | 600 H2O + 600 ATP + PAS_chr3_1011_subunit -> 600 H+ + 600 Phosphate + 17 L-Glutamine + 25 L-Glutamate + 600 ADP + 8 L-Methionine + 28 L-Serine + 32 L-Alanine + 27 L-Aspartate + 51 Glycine + 21 L-Asparagine + 13 L-Arginine + 4 L-Tryptophan + 18 L-Phenylalanine + 41 L-Lysine + 18 L-Tyrosine + 24 L-Threonine + 3 L-Cysteine + 35 L-Leucine + 10 L-Histidine + 45 L-Valine + 11 L-Proline + 32 L-Isoleucine | cytoplasm | - | - | -
PAS_chr3_1011_DSB Mature | PAS_chr3_1011_DSB -> PAS_chr3_1011_DSB_mature | Golgi | - | - | -
PAS_chr3_1012 folding into m | PAS_chr3_1012_peptide -> PAS_chr3_1012_folding | mitochondrion | - | - | -
PAS_chr3_1012 Misfolding | PAS_chr3_1012_folding -> PAS_chr3_1012_misfolding | mitochondrion | - | - | -
PAS_chr3_1012 Misfolding | PAS_chr3_1012_misfolding -> PAS_chr3_1012_subunit | mitochondrion | - | - | -
PAS_chr3_1021 folding into m | PAS_chr3_1021_peptide -> PAS_chr3_1021_folding | mitochondrion | - | - | -
PAS_chr3_1021 Misfolding | PAS_chr3_1021_folding -> PAS_chr3_1021_misfolding | mitochondrion | - | - | -
PAS_chr3_1021 Misfolding | PAS_chr3_1021_misfolding -> PAS_chr3_1021_subunit | mitochondrion | - | - | -
PAS_chr3_1033_degradation_misfolding_c | PAS_chr3_1033_misfolding -> PAS_chr3_1033_subunit | cytoplasm | - | - | -
r_PAS_chr3_1033_subunit_degradation | 465 H2O + 465 ATP + PAS_chr3_1033_subunit -> 465 H+ + 465 Phosphate + 15 L-Glutamine + 26 L-Glutamate + 465 ADP + 3 L-Methionine + 25 L-Serine + 18 L-Alanine + 21 L-Aspartate + 28 Glycine + 17 L-Asparagine + 18 L-Arginine + 5 L-Tryptophan + 27 L-Phenylalanine + 20 L-Lysine + 16 L-Tyrosine + 20 L-Threonine + 4 L-Cysteine + 30 L-Leucine + 11 L-Histidine + 23 L-Valine + 22 L-Proline + 10 L-Isoleucine | cytoplasm | - | - | -
PAS chr3 1033 OG M1 GLOG Golgi O linked manosylation I sec KTR complex | 4 GDP-D-mannose + PAS_chr3_1033_OG_M1 -> 4 GDP + PAS_chr3_1033_OG_M1_GOG_G1 | Golgi | - | - | -
PAS_chr3_1033_OG_M1_GOG_G1 Mature | PAS_chr3_1033_OG_M1_GOG_G1 -> PAS_chr3_1033_OG_M1_GOG_G1_mature | Golgi | - | - | -
PAS chr3 1040 ERAD misfold sec Kar2p complex | 4 ATP + 4 H2O + PAS_chr3_1040 -> 4 ADP + 4 Phosphate + 4 H+ + PAS_chr3_1040_misf | endoplasmic reticulum | - | - | -
PAS_chr3_1040_ERAD2B | PAS_chr3_1040_misf -> PAS_chr3_1040_misf_G1 | endoplasmic reticulum | - | - | -
PAS_chr3_1040_ER no real function3 | PAS_chr3_1040_misf_G1 -> PAS_chr3_1040_misf_G2 | endoplasmic reticulum | - | - | -
PAS_chr3_1040_ER no real function4 | PAS_chr3_1040_misf_G2 -> PAS_chr3_1040_misf_G3 | endoplasmic reticulum | - | - | -
PAS chr3 1040 GPImisfoldII | PAS_chr3_1040_misf_G3 -> PAS_chr3_1040_misf_G4 | endoplasmic reticulum | - | - | -
PAS_chr3_1040_Survaliancecplx formation of misfoled protein_Yos9p_Hrd3p_Hrd1p_Usa1p_Der1p | PAS_chr3_1040_misf_G4 -> PAS_chr3_1040_misf_G5 | endoplasmic reticulum | - | - | -
PAS_chr3_1040_cycle_accumulation | PAS_chr3_1040_misf -> PAS_chr3_1040_misf2 | endoplasmic reticulum | - | - | -
PAS chr3 1040 cycle accumulation sec acc kar2p complex | 40 ATP + 40 H2O + PAS_chr3_1040_misf2 -> 40 ADP + 40 Phosphate + 40 H+ + PAS_chr3_1040_misfolding_acc | endoplasmic reticulum | - | - | -
PAS chr3 1040 ERAD sec Dsk2p Rad23p Uba1p complex | PAS_chr3_1040_misf_G6 -> PAS_chr3_1040_misfolding | cytoplasm | - | - | -
PAS_chr3_1040_degradation_misfolding_c | PAS_chr3_1040_misfolding -> PAS_chr3_1040_subunit | cytoplasm | - | - | -
r_PAS_chr3_1040_subunit_degradation | 180 H2O + 180 ATP + PAS_chr3_1040_subunit -> 180 H+ + 180 Phosphate + 7 L-Glutamine + L-Glutamate + 180 ADP + 3 L-Methionine + 9 L-Serine + 16 L-Alanine + 3 L-Aspartate + 19 Glycine + 2 L-Asparagine + 4 L-Arginine + 6 L-Phenylalanine + 3 L-Lysine + 4 L-Tyrosine + 7 L-Threonine + 4 L-Cysteine + 20 L-Leucine + 14 L-Valine + 3 L-Proline + 15 L-Isoleucine | cytoplasm | - | - | -
PAS_chr3_1040_COPII_TransM_ERGL1B_sec_Sec12p_Sar1p_Sec23p_Sec24p_Bet1p_Bos1p_complex Pre budding complex forming for soluble proteins | H2O + GTP + PAS_chr3_1040 -> Phosphate + H+ + GDP + PAS_chr3_1040_COP_coated | endoplasmic reticulum | - | - | -
PAS_chr3_1040_COPII_TransM_ERGL1B_sec_Sec12p_Sar1p_Shl23p_Lst1p_Bet1p_Bos1p_complex Pre budding complex forming for soluble proteins | H2O + GTP + PAS_chr3_1040 -> Phosphate + H+ + GDP + PAS_chr3_1040_COP_coated | endoplasmic reticulum | - | - | -
PAS_chr3_1040 Mature | PAS_chr3_1040 -> PAS_chr3_1040_mature | Golgi | - | - | -
PAS_chr3_1088 folding into n | PAS_chr3_1088_peptide -> PAS_chr3_1088_folding | nucleus | - | - | -
PAS_chr3_1088 Misfolding | PAS_chr3_1088_folding -> PAS_chr3_1088_misfolding | nucleus | - | - | -
PAS_chr3_1088 Misfolding | PAS_chr3_1088_misfolding -> PAS_chr3_1088_subunit | nucleus | - | - | -
PAS_chr3_1093_degradation_misfolding_c | PAS_chr3_1093_misfolding -> PAS_chr3_1093_subunit | cytoplasm | - | - | -
r_PAS_chr3_1093_subunit_degradation | 1045 H2O + 1045 ATP + PAS_chr3_1093_subunit -> 1045 H+ + 1045 Phosphate + 34 L-Glutamine + 57 L-Glutamate + 1045 ADP + 29 L-Methionine + 68 L-Serine + 48 L-Alanine + 40 L-Aspartate + 42 Glycine + 33 L-Asparagine + 28 L-Arginine + 15 L-Tryptophan + 56 L-Phenylalanine + 33 L-Lysine + 30 L-Tyrosine + 38 L-Threonine + 8 L-Cysteine + 89 L-Leucine + 23 L-Histidine + 46 L-Valine + 26 L-Proline + 62 L-Isoleucine | cytoplasm | - | - | -
PAS chr3 1093 M8 GLNG Golgi N linked glycosylation I sec Och1p complex | 2 GDP-D-mannose + PAS_chr3_1093_M8 -> 2 GDP + PAS_chr3_1093_M8_GNG_G1 | Golgi | - | - | -
PAS chr3 1093 M8 GLNG Golgi N linked glycosylation II sec MPOLI complex | 3.6 GDP-D-mannose + PAS_chr3_1093_M8_GNG_G1 -> 3.6 GDP + PAS_chr3_1093_M8_GNG_G2 | Golgi | - | - | -
PAS chr3 1093 M8 GLNG Golgi N linked glycosylation III sec MPoLII complex | 12 GDP-D-mannose + PAS_chr3_1093_M8_GNG_G2 -> 12 GDP + PAS_chr3_1093_M8_GNG_G3 | Golgi | - | - | -
PAS chr3 1093 M8 GLNG Golgi N linked glycosylation II sec Mnn2pA complex | 0.4 GDP-D-mannose + PAS_chr3_1093_M8_GNG_G3 -> 0.4 GDP + PAS_chr3_1093_M8_GNG_G4 | Golgi | - | - | -
PAS_chr3_1093_M8_GNG_G4 Mature | PAS_chr3_1093_M8_GNG_G4 -> PAS_chr3_1093_M8_GNG_G4_mature | Golgi | - | - | -
PAS chr3 1093 M8 GLNG Golgi N linked glycosylation II sec Mnn2pB complex | 0.4 GDP-D-mannose + PAS_chr3_1093_M8_GNG_G3 -> 0.4 GDP + PAS_chr3_1093_M8_GNG_G4 | Golgi | - | - | -
PAS chr3 1093 M8 GLNG Golgi N linked glycosylation II sec Mnn2pC complex | 0.4 GDP-D-mannose + PAS_chr3_1093_M8_GNG_G3 -> 0.4 GDP + PAS_chr3_1093_M8_GNG_G4 | Golgi | - | - | -
PAS_chr3_1099_degradation_misfolding_c | PAS_chr3_1099_misfolding -> PAS_chr3_1099_subunit | cytoplasm | - | - | -
r_PAS_chr3_1099_subunit_degradation | 704 H2O + 704 ATP + PAS_chr3_1099_subunit -> 704 H+ + 704 Phosphate + 14 L-Glutamine + 21 L-Glutamate + 704 ADP + 13 L-Methionine + 61 L-Serine + 35 L-Alanine + 19 L-Aspartate + 44 Glycine + 26 L-Asparagine + 25 L-Arginine + 11 L-Tryptophan + 28 L-Phenylalanine + 12 L-Lysine + 19 L-Tyrosine + 27 L-Threonine + 5 L-Cysteine + 59 L-Leucine + 6 L-Histidine + 41 L-Valine + 25 L-Proline + 52 L-Isoleucine | cytoplasm | - | - | -
PAS chr3 1099 M8 GLNG Golgi N linked glycosylation I sec Och1p complex | GDP-D-mannose + PAS_chr3_1099_M8 -> GDP + PAS_chr3_1099_M8_GNG_G1 | Golgi | - | - | -
PAS chr3 1099 M8 GLNG Golgi N linked glycosylation II sec MPOLI complex | 1.8 GDP-D-mannose + PAS_chr3_1099_M8_GNG_G1 -> 1.8 GDP + PAS_chr3_1099_M8_GNG_G2 | Golgi | - | - | -
PAS chr3 1099 M8 GLNG Golgi N linked glycosylation III sec MPoLII complex | 6 GDP-D-mannose + PAS_chr3_1099_M8_GNG_G2 -> 6 GDP + PAS_chr3_1099_M8_GNG_G3 | Golgi | - | - | -
PAS chr3 1099 M8 GLNG Golgi N linked glycosylation II sec Mnn2pA complex | 0.2 GDP-D-mannose + PAS_chr3_1099_M8_GNG_G3 -> 0.2 GDP + PAS_chr3_1099_M8_GNG_G4 | Golgi | - | - | -
PAS_chr3_1099_M8_GNG_G4 Mature | PAS_chr3_1099_M8_GNG_G4 -> PAS_chr3_1099_M8_GNG_G4_mature | Golgi | - | - | -
PAS chr3 1099 M8 GLNG Golgi N linked glycosylation II sec Mnn2pB complex | 0.2 GDP-D-mannose + PAS_chr3_1099_M8_GNG_G3 -> 0.2 GDP + PAS_chr3_1099_M8_GNG_G4 | Golgi | - | - | -
PAS chr3 1099 M8 GLNG Golgi N linked glycosylation II sec Mnn2pC complex | 0.2 GDP-D-mannose + PAS_chr3_1099_M8_GNG_G3 -> 0.2 GDP + PAS_chr3_1099_M8_GNG_G4 | Golgi | - | - | -
PAS_chr3_1110 folding into m | PAS_chr3_1110_peptide -> PAS_chr3_1110_folding | mitochondrion | - | - | -
PAS_chr3_1110 Misfolding | PAS_chr3_1110_folding -> PAS_chr3_1110_misfolding | mitochondrion | - | - | -
PAS_chr3_1110 Misfolding | PAS_chr3_1110_misfolding -> PAS_chr3_1110_subunit | mitochondrion | - | - | -
PAS_chr3_1111 folding into m | PAS_chr3_1111_peptide -> PAS_chr3_1111_folding | mitochondrion | - | - | -
PAS_chr3_1111 Misfolding | PAS_chr3_1111_folding -> PAS_chr3_1111_misfolding | mitochondrion | - | - | -
PAS_chr3_1111 Misfolding | PAS_chr3_1111_misfolding -> PAS_chr3_1111_subunit | mitochondrion | - | - | -
PAS_chr3_1119 folding into m | PAS_chr3_1119_peptide -> PAS_chr3_1119_folding | mitochondrion | - | - | -
PAS_chr3_1119 Misfolding | PAS_chr3_1119_folding -> PAS_chr3_1119_misfolding | mitochondrion | - | - | -
PAS_chr3_1119 Misfolding | PAS_chr3_1119_misfolding -> PAS_chr3_1119_subunit | mitochondrion | - | - | -
PAS_chr3_1127_degradation_misfolding_c | PAS_chr3_1127_misfolding -> PAS_chr3_1127_subunit | cytoplasm | - | - | -
r_PAS_chr3_1127_subunit_degradation | 1313 H2O + 1313 ATP + PAS_chr3_1127_subunit -> 1313 H+ + 1313 Phosphate + 43 L-Glutamine + 66 L-Glutamate + 1313 ADP + 15 L-Methionine + 93 L-Serine + 35 L-Alanine + 66 L-Aspartate + 44 Glycine + 54 L-Asparagine + 55 L-Arginine + 12 L-Tryptophan + 59 L-Phenylalanine + 79 L-Lysine + 33 L-Tyrosine + 68 L-Threonine + 14 L-Cysteine + 110 L-Leucine + 16 L-Histidine + 52 L-Valine + 38 L-Proline + 59 L-Isoleucine | cytoplasm | - | - | -
PAS chr3 1127 M8 GLNG Golgi N linked glycosylation I sec Och1p complex | GDP-D-mannose + PAS_chr3_1127_M8 -> GDP + PAS_chr3_1127_M8_GNG_G1 | Golgi | - | - | -
PAS chr3 1127 M8 GLNG Golgi N linked glycosylation II sec MPOLI complex | 1.8 GDP-D-mannose + PAS_chr3_1127_M8_GNG_G1 -> 1.8 GDP + PAS_chr3_1127_M8_GNG_G2 | Golgi | - | - | -